Thiamine metabolism in Mycobacterium bovis (strain ATCC BAA-935 / AF2122/97)
Subsystem of Path2Models BMID000000140777, a genome-scale metabolic model of Mycobacterium bovis (strain ATCC BAA-935 / AF2122/97). It holds 9 reactions and 9 genes.
The model assigns no subsystems; reactions are grouped by the KEGG pathway of their KEGG reaction, so a group may be only a fragment of its pathway. Arrows are two-way because the pipeline did not curate directions.

1. glycine oxidase (MNXR17317_i), EC 1.4.3.19
   2-iminoacetate <=> glycine  (intracellular)
   Genes: Mb0423

2. L-cysteine:[ThiI] sulfurtransferase (MNXR48815_i), EC 2.8.1.7
   L-cysteine zwitterion + [Enzyme]-cysteine <=> L-alanine zwitterion + [Enzyme]-S-sulfanylcysteine  (intracellular)
   Genes: Mb1499 or Mb3051c

3. ATP:4-amino-2-methyl-5-phosphomethylpyrimidine phosphotransferase (MNXR55840_i), EC 2.7.4.7
   2-Methyl-4-amino-5-hydroxymethylpyrimidine diphosphate + ADP <=> ATP + 4-amino-2-methyl-5-phosphonatomethylpyrimidine(2-)  (intracellular)
   Genes: Mb0430c

4. ATP:4-amino-5-hydroxymethyl-2-methylpyrimidine 5-phosphotransferase (MNXR2985_i), EC 2.7.1.49
   H(+) + ADP + 4-amino-2-methyl-5-phosphonatomethylpyrimidine(2-) <=> ATP + 4-amino-5-hydroxymethyl-2-methylpyrimidine  (intracellular)
   Genes: Mb0430c

5. R03472 (MNXR15334_i)
   4-amino-5-hydroxymethyl-2-methylpyrimidine <=> 5-amino-1-(5-phosphonato-D-ribosyl)imidazol-3-ium  (intracellular)
   Genes: Mb0431c

6. 2-methyl-4-amino-5-hydroxymethylpyrimidine-diphosphate:4-methyl-5-(2-phosphoethyl)-thiazole 2-methyl-4-aminopyridine-5-methenyltransferase (MNXR55960_i), EC 2.5.1.3
   H(+) + 2-Methyl-4-amino-5-hydroxymethylpyrimidine diphosphate + 4-methyl-5-(2-phosphonatooxyethyl)thiazole(2-) <=> diphosphate(3-) + thiamine(1+) monophosphate(2-)  (intracellular)
   Genes: Mb0422c

7. ATP:thiamin-phosphate phosphotransferase (MNXR55959_i), EC 2.7.4.16
   ATP + thiamine(1+) monophosphate(2-) <=> ADP + Thiamine diphosphate  (intracellular)
   Genes: Mb3001c

8. Thiamin diphosphate phosphohydrolase (MNXR55934_i), EC 3.6.1.15
   H2O + Thiamine diphosphate <=> H(+) + thiamine(1+) monophosphate(2-) + phosphate  (intracellular)
   Genes: Mb3001c

9. 1-Deoxy-D-xylulose-5-phosphate pyruvate-lyase (carboxylating) (MNXR1819_i), EC 2.2.1.7
   H(+) + pyruvate + D-glyceraldehyde 3-phosphate <=> CO(2) + 1-deoxy-D-xylulose 5-phosphate(2-)  (intracellular)
   Genes: Mb2701c or Mb3413c